Propanoate metabolism in Monodelphis domestica
Subsystem of Path2Models BMID000000140292, a genome-scale metabolic model of Monodelphis domestica. It holds 21 reactions and 27 genes.
The model assigns no subsystems; reactions are grouped by the KEGG pathway of their KEGG reaction, so a group may be only a fragment of its pathway. Arrows are two-way because the pipeline did not curate directions.

reaction | equation | compartment | EC | gene rule | PMID
MNXR341_i: Acetyl-CoA:acetyl-CoA C-acetyltransferase | CoA + acetoacetyl-CoA(4-) <-> 2 acetyl-CoA(4-) | intracellular | 2.3.1.16, 2.3.1.9 | ACAT1 or ACAT2 | -
MNXR3439_i: malonyl-CoA carboxy-lyase (acetyl-CoA-forming) | H(+) + malonyl-CoA(5-) <-> CO(2) + acetyl-CoA(4-) | intracellular | 4.1.1.9 | MLYCD | -
MNXR3607_i: 3-Oxopropanoate:NAD+ oxidoreductase (decarboxylating, CoA-acetylating) | CoA + 3-oxopropanoate + NAD(+) <-> NADH(2-) + CO(2) + acetyl-CoA(4-) | intracellular | 1.2.1.-, 1.2.1.18, 1.2.1.27 | ALDH6A1 | -
MNXR5704_i: 3-Oxopropanoate:NADP+ oxidoreductase (decarboxylating, CoA-acetylating) | CO(2) + acetyl-CoA(4-) + NADPH <-> CoA + 3-oxopropanoate + NADP(+) | intracellular | 1.2.1.-, 1.2.1.18 | ALDH6A1 | -
MNXR32735_i: beta-alanine:2-oxoglutarate aminotransferase | 3-oxopropanoate + L-glutamate <-> beta-alanine zwitterion + 2-oxoglutarate | intracellular | 2.6.1.19, 2.6.1.55 | ABAT | -
MNXR738_i: L-Alanine:3-oxopropanoate aminotransferase | 3-oxopropanoate + L-alanine zwitterion <-> beta-alanine zwitterion + pyruvate | intracellular | 2.6.1.18 | ABAT | -
MNXR8994_i: 3-oxopropanoate:NADP+ oxidoreductase (CoA-malonylating) | H(+) + malonyl-CoA(5-) + NADPH <-> CoA + 3-oxopropanoate + NADP(+) | intracellular | 1.2.1.-, 1.2.1.18, 1.2.1.75 | ALDH6A1 | -
MNXR358_i: Acetyl-CoA:carbon-dioxide ligase (ADP-forming) | H(+) + malonyl-CoA(5-) + ADP + phosphate <-> acetyl-CoA(4-) + ATP + bicarbonate | intracellular | 6.4.1.2 | ACACA | -
MNXR4384_i: Propanoyl-CoA:carbon-dioxide ligase (ADP-forming) | H(+) + (S)-methylmalonyl-CoA(5-) + ADP + phosphate <-> ATP + bicarbonate + propionyl-CoA(4-) | intracellular | 6.4.1.3 | PCCB or PCCA | -
MNXR3609_i: (S)-Methylmalonate semialdehyde:NAD+ oxidoreductase (CoA-propanoylating) | CoA + NAD(+) + (S)-methylmalonate semialdehyde <-> NADH(2-) + CO(2) + propionyl-CoA(4-) | intracellular | 1.2.1.27 | ALDH6A1 | -
MNXR15324_i: 3-Oxopropanoate:NAD+ oxidoreductase (decarboxylating, CoA-acetylating) | H(+) + NADH(2-) + (R)-methylmalonyl-CoA(5-) <-> CoA + NAD(+) + (S)-methylmalonate semialdehyde | intracellular | 1.2.1.18 | ALDH6A1 | -
MNXR96_i: 2-Hydroxybutyrate:NAD+ oxidoreductase | H(+) + NADH(2-) + 2-oxobutanoate <-> 2-hydroxybutyrate + NAD(+) | intracellular | 1.1.1.27 | LOC100012604 or LOC100016009 or LOC100023295 or LOC100028279 or LOC100028290 or LDHA or LDHB | -
MNXR5630_i: Propionyladenylate:CoA propionyltransferase | H(+) + AMP + propionyl-CoA(4-) <-> CoA + propanoyl-AMP(1-) | intracellular | 6.2.1.1, 6.2.1.17 | ACSS3 or ACSS2 or ACSS1 | -
MNXR5887_i: ATP:propanoate adenylyltransferase | H(+) + ATP + propionate <-> diphosphate(3-) + propanoyl-AMP(1-) | intracellular | 2.8.3.1, 6.2.1.1, 6.2.1.17 | ACSS3 or ACSS2 or ACSS1 | -
MNXR59645_i: Propanoyl-CoA:(acceptor) 2,3-oxidoreductase | Electron-transferring flavoprotein + propionyl-CoA(4-) <-> a reduced electron-transfer flavoprotein + acryloyl-CoA(4-) | intracellular | 1.3.8.7, 1.3.99.3 | ACADM | -
MNXR4458_i: 3-Hydroxypropionyl-CoA hydro-lyase | H2O + acryloyl-CoA(4-) <-> 3-hydroxypropanoyl-CoA(4-) | intracellular | 4.2.1.116, 4.2.1.17 | ECHS1 or HADHA | -
MNXR160_i: R03158 | H(+) + CoA + 3-hydroxypropanoate <-> 3-hydroxypropanoyl-CoA(4-) + H2O | intracellular | 3.1.2.4 | HIBCH | -
MNXR4958_i: Succinate:CoA ligase (ADP-forming) | ADP + phosphate + succinyl-CoA(5-) <-> CoA + succinate(2-) + ATP | intracellular | 6.2.1.4, 6.2.1.5 | SUCLG2 or SUCLA2 or SUCLG1 | -
MNXR55927_i: Succinate:CoA ligase (GDP-forming) | H(+) + CoA + succinate(2-) + GTP <-> GDP(2-) + phosphate + succinyl-CoA(5-) | intracellular | 6.2.1.4 | SUCLG2 or SUCLA2 or SUCLG1 | -
MNXR3604_i: (R)-Methylmalonyl-CoA CoA-carbonylmutase | succinyl-CoA(5-) <-> (R)-methylmalonyl-CoA(5-) | intracellular | 5.4.99.2 | MMUT | -
MNXR3601_i: Methylmalonyl-CoA epimerase | (R)-methylmalonyl-CoA(5-) <-> (S)-methylmalonyl-CoA(5-) | intracellular | 5.1.99.1 | MCEE | -